SRR9220769.asm1 (Gibbons-Lab/2021_microbiome_course_data): PHAs Metabolism
Organism: an organism or community that the file does not name
22 reactions and 1 gene.
The model file names no subsystems; reactions are grouped by the subsystem or pathway that their identifiers have in BiGG, VMH, KEGG or MetaCyc, so a group may be only a fragment of its pathway.

1. 3 Hydroxyacyl ACPCoA Transacylase
   (R)-3-Hydroxyoctanoyl-[acyl-carrier protein] + CoA <=> Acyl carrier protein + (R)-Hydroxyoctanoyl-CoA  (cytosol)

2. 3R  3 Hydroxyacyl CoANADP oxidoreductase, EC 1.1.1.36
   3-Oxooctanoyl-CoA + H+ + NADPH <=> (R)-Hydroxyoctanoyl-CoA + NADP+  (cytosol)
   Genes: k141_6_121

3. 3R  3 Hydroxyacyl CoANADP oxidoreductase, EC 1.1.1.36
   3-Oxodecanoyl-CoA + H+ + NADPH <=> (R)-Hydroxydecanoyl-CoA + NADP+  (cytosol)
   Genes: k141_6_121

4. R  Hydroxyacyl CoANADP oxidoreductase
   3-Oxododecanoyl-CoA + H+ + NADPH <=> (R)-3-Hydroxydodecanoyl-CoA + NADP+  (cytosol)
   Genes: k141_6_121

5. R  Hydroxyacyl CoANADP oxidoreductase
   3 oxo 5Z dodedecenyl CoA + H+ + NADPH <=> (R)-Hydroxydodecanoyl-5-en-CoA + NADP+  (cytosol)
   Genes: k141_6_121

6. R  Hydroxyacyl CoANADP oxidoreductase
   3 oxo 6Z dodedecenyl CoA + H+ + NADPH <=> 3 hydroxy 6Z dodedecenyl CoA + NADP+  (cytosol)
   Genes: k141_6_121

7. 3R  3 Hydroxyacyl CoANADP oxidoreductase, EC 1.1.1.36
   3-Oxotetradecanoyl-CoA + H+ + NADPH <=> (R)-3-hydroxytetradecanoyl-coa + NADP+  (cytosol)
   Genes: k141_6_121

8. 3 hydroxyacyl Coa dehydratase   3R  3 hydroxytetradecanoyl CoA
   (R)-3-hydroxytetradecanoyl-coa <=> H2O + Trans-Tetradec-2-enoyl-CoA  (cytosol)

9. R  Hydroxyacyl CoANADP oxidoreductase
   3 oxo 5Z tetradecenyl CoA + H+ + NADPH <=> 3 hydroxy 5Z tetradecenyl CoA + NADP+  (cytosol)
   Genes: k141_6_121

10. R  Hydroxyacyl CoANADP oxidoreductase
   3 oxo 7Z tetradecenyl CoA + H+ + NADPH <=> (R)-3-hydroxy-cis-myristol-7-eoyl-CoA + NADP+  (cytosol)
   Genes: k141_6_121

11. R  Hydroxyacyl CoANADP oxidoreductase
   3 oxo 5Z 8Z tetradec dienyl CoA + H+ + NADPH <=> 3 hydroxy 5Z 8Z tetradecedienyl CoA + NADP+  (cytosol)
   Genes: k141_6_121

12. 3R  3 Hydroxyacyl CoANADP oxidoreductase, EC 1.1.1.36
   3-Oxohexanoyl-CoA + H+ + NADPH <=> (R)-Hydroxyhexanoyl-CoA + NADP+  (cytosol)
   Genes: k141_6_121

13. 3R  3 Hydroxyacyl CoANADP oxidoreductase
   3 oxoheptanoyl CoA + H+ + NADPH <=> 3 Hydroxyheptanoyl CoA + NADP+  (cytosol)
   Genes: k141_6_121

14. 3R  3 Hydroxyacyl CoANADP oxidoreductase
   3 Oxononanoyl CoA + H+ + NADPH <=> 3 Hydroxynonanoyl CoA + NADP+  (cytosol)
   Genes: k141_6_121

15. R  Hydroxyacyl CoANADP oxidoreductase
   3 Oxophenyldecanoyl CoA + H+ + NADPH <=> 3 Hydroxyphenyldecanoyl CoA + NADP+  (cytosol)
   Genes: k141_6_121

16. R  Hydroxyacyl CoANADP oxidoreductase
   3 Oxophenylbutanoyl CoA + H+ + NADPH <=> 3 Hydroxyphenylbutanoyl CoA + NADP+  (cytosol)
   Genes: k141_6_121

17. R  Hydroxyacyl CoANADP oxidoreductase
   3 Oxophenylpentanoyl CoA + H+ + NADPH <=> 3 Hydroxyphenylpentanoyl CoA + NADP+  (cytosol)
   Genes: k141_6_121

18. R  Hydroxyacyl CoANADP oxidoreductase
   3 Oxophenylhexanoyl CoA + H+ + NADPH <=> 3 Hydroxyphenylhexanoyl CoA + NADP+  (cytosol)
   Genes: k141_6_121

19. R  Hydroxyacyl CoANADP oxidoreductase
   3 Oxophenylheptanoyl CoA + H+ + NADPH <=> 3 Hydroxyphenylheptanoyl CoA + NADP+  (cytosol)
   Genes: k141_6_121

20. R  Hydroxyacyl CoANADP oxidoreductase
   3 Oxophenyloctanoyl CoA + H+ + NADPH <=> 3 Hydroxyphenyloctanoyl CoA + NADP+  (cytosol)
   Genes: k141_6_121

21. R  Hydroxyacyl CoANADP oxidoreductase
   3 Oxophenylnonanoyl CoA + H+ + NADPH <=> 3 Hydroxyphenylnonanoyl CoA + NADP+  (cytosol)
   Genes: k141_6_121

22. R  Hydroxyacyl CoANADP oxidoreductase
   3 Oxo 6 acetylthiohexanoyl CoA + H+ + NADPH <=> 3 Hydroxy 6 acetylthiohexanoyl CoA + NADP+  (cytosol)
   Genes: k141_6_121